Fatty acid metabolism - Mycobacterium seoulense
KEGG pathway mseo01212
Organism: Mycobacterium seoulense (Prokaryotes > Bacteria > Actinomycetota > Mycobacterium)
Genes are placed on KEGG's reference pathway by orthology. The organism may not use every step.
Class: Pathway map

Fatty acid biosynthesis, elongation (module M00083, complete in this genome)
Step 1: Acetyl-[acyl-carrier protein] + Malonyl-[acyl-carrier protein] => Acetoacetyl-[acp]. Acetyl-[acyl-carrier protein] + Malonyl-[acyl-carrier protein] <=> Acetoacetyl-[acp] + CO2 + Acyl-carrier protein (R04355, EC 2.3.1.-). Catalysed by fatty acid synthase, bacteria type: fas (MSEO_23350).
Step 2: Acetoacetyl-[acp] => (3R)-3-Hydroxybutanoyl-[acyl-carrier protein]. (3R)-3-Hydroxybutanoyl-[acyl-carrier protein] + NADP+ <=> Acetoacetyl-[acp] + NADPH + H+ (R04533, EC 1.1.1.100, 2.3.1.-). Catalysed by 3-oxoacyl-[acyl-carrier protein] reductase: MSEO_07000, MSEO_12660, MSEO_17580, MSEO_24020, fabG2 (MSEO_24170), MSEO_30140, MSEO_30300, MSEO_32010, MSEO_34430, MSEO_36950, MSEO_40690, fabG4 (MSEO_43410); fatty acid synthase, bacteria type: fas.
Step 3: (3R)-3-Hydroxybutanoyl-[acyl-carrier protein] => But-2-enoyl-[acyl-carrier protein]. (3R)-3-Hydroxybutanoyl-[acyl-carrier protein] <=> But-2-enoyl-[acyl-carrier protein] + H2O (R04428, EC 2.3.1.-). Catalysed by fatty acid synthase, bacteria type: fas.
Step 4: But-2-enoyl-[acyl-carrier protein] => Butyryl-[acp]. Butyryl-[acp] + NAD+ <=> But-2-enoyl-[acyl-carrier protein] + NADH + H+ (R04429, EC 1.3.1.9, 2.3.1.-). Catalysed by enoyl-[acyl-carrier protein] reductase II: MSEO_15890; fatty acid synthase, bacteria type: fas.
Step 5: Butyryl-[acp] + Malonyl-[acyl-carrier protein] => 3-Oxohexanoyl-[acp]. Butyryl-[acp] + Malonyl-[acyl-carrier protein] <=> 3-Oxohexanoyl-[acp] + CO2 + Acyl-carrier protein (R04952, EC 2.3.1.-). Catalysed by fatty acid synthase, bacteria type: fas.
Step 6: 3-Oxohexanoyl-[acp] => (3R)-3-Hydroxyhexanoyl-[acyl-carrier protein]. (3R)-3-Hydroxyhexanoyl-[acyl-carrier protein] + NADP+ <=> 3-Oxohexanoyl-[acp] + NADPH + H+ (R04953, EC 1.1.1.100, 2.3.1.-). Catalysed by 3-oxoacyl-[acyl-carrier protein] reductase: MSEO_07000, MSEO_12660, MSEO_17580, MSEO_24020, fabG2, MSEO_30140, MSEO_30300, MSEO_32010, MSEO_34430, MSEO_36950, MSEO_40690, fabG4; fatty acid synthase, bacteria type: fas.
Step 7: (3R)-3-Hydroxyhexanoyl-[acyl-carrier protein] => trans-Hex-2-enoyl-[acp]. (3R)-3-Hydroxyhexanoyl-[acyl-carrier protein] <=> trans-Hex-2-enoyl-[acp] + H2O (R04954, EC 2.3.1.-). Catalysed by fatty acid synthase, bacteria type: fas.
Step 8: trans-Hex-2-enoyl-[acp] => Hexanoyl-[acp]. Hexanoyl-[acp] + NAD+ <=> trans-Hex-2-enoyl-[acp] + NADH + H+ (R04955, EC 1.3.1.9, 2.3.1.-). Catalysed by enoyl-[acyl-carrier protein] reductase II: MSEO_15890; fatty acid synthase, bacteria type: fas.
Step 9: Hexanoyl-[acp] + Malonyl-[acyl-carrier protein] => 3-Oxooctanoyl-[acp]. Hexanoyl-[acp] + Malonyl-[acyl-carrier protein] <=> 3-Oxooctanoyl-[acp] + CO2 + Acyl-carrier protein (R04957, EC 2.3.1.-). Catalysed by fatty acid synthase, bacteria type: fas.
Step 10: 3-Oxooctanoyl-[acp] => (3R)-3-Hydroxyoctanoyl-[acyl-carrier protein]. (3R)-3-Hydroxyoctanoyl-[acyl-carrier protein] + NADP+ <=> 3-Oxooctanoyl-[acp] + NADPH + H+ (R04536, EC 1.1.1.100, 2.3.1.-). Catalysed by 3-oxoacyl-[acyl-carrier protein] reductase: MSEO_07000, MSEO_12660, MSEO_17580, MSEO_24020, fabG2, MSEO_30140, MSEO_30300, MSEO_32010, MSEO_34430, MSEO_36950, MSEO_40690, fabG4; fatty acid synthase, bacteria type: fas.
Step 11: (3R)-3-Hydroxyoctanoyl-[acyl-carrier protein] => trans-Oct-2-enoyl-[acp]. (3R)-3-Hydroxyoctanoyl-[acyl-carrier protein] <=> trans-Oct-2-enoyl-[acp] + H2O (R04537, EC 2.3.1.-). Catalysed by fatty acid synthase, bacteria type: fas.
Step 12: trans-Oct-2-enoyl-[acp] => Octanoyl-[acp]. Octanoyl-[acp] + NAD+ <=> trans-Oct-2-enoyl-[acp] + NADH + H+ (R04958, EC 1.3.1.9, 2.3.1.-). Catalysed by enoyl-[acyl-carrier protein] reductase II: MSEO_15890; fatty acid synthase, bacteria type: fas.
Step 13: Octanoyl-[acp] + Malonyl-[acyl-carrier protein] => 3-Oxodecanoyl-[acp]. Octanoyl-[acp] + Malonyl-[acyl-carrier protein] <=> 3-Oxodecanoyl-[acp] + CO2 + Acyl-carrier protein (R04960, EC 2.3.1.-). Catalysed by fatty acid synthase, bacteria type: fas.
Step 14: 3-Oxodecanoyl-[acp] => (3R)-3-Hydroxydecanoyl-[acyl-carrier protein]. (3R)-3-Hydroxydecanoyl-[acyl-carrier protein] + NADP+ <=> 3-Oxodecanoyl-[acp] + NADPH (R04534, EC 1.1.1.100, 2.3.1.-). Catalysed by 3-oxoacyl-[acyl-carrier protein] reductase: MSEO_07000, MSEO_12660, MSEO_17580, MSEO_24020, fabG2, MSEO_30140, MSEO_30300, MSEO_32010, MSEO_34430, MSEO_36950, MSEO_40690, fabG4; fatty acid synthase, bacteria type: fas.
Step 15: (3R)-3-Hydroxydecanoyl-[acyl-carrier protein] => trans-Dec-2-enoyl-[acp]. (3R)-3-Hydroxydecanoyl-[acyl-carrier protein] <=> trans-Dec-2-enoyl-[acp] + H2O (R04535, EC 2.3.1.-). Catalysed by fatty acid synthase, bacteria type: fas.
Step 16: trans-Dec-2-enoyl-[acp] => Decanoyl-[acp]. Decanoyl-[acp] + NAD+ <=> trans-Dec-2-enoyl-[acp] + NADH + H+ (R04961, EC 1.3.1.9, 2.3.1.-). Catalysed by enoyl-[acyl-carrier protein] reductase II: MSEO_15890; fatty acid synthase, bacteria type: fas.
Step 17: Decanoyl-[acp] + Malonyl-[acyl-carrier protein] => 3-Oxododecanoyl-[acp]. Decanoyl-[acp] + Malonyl-[acyl-carrier protein] <=> 3-Oxododecanoyl-[acp] + CO2 + Acyl-carrier protein (R04963, EC 2.3.1.-). Catalysed by fatty acid synthase, bacteria type: fas.
Step 18: 3-Oxododecanoyl-[acp] => (3R)-3-Hydroxydodecanoyl-[acyl-carrier protein]. (3R)-3-Hydroxydodecanoyl-[acyl-carrier protein] + NADP+ <=> 3-Oxododecanoyl-[acp] + NADPH + H+ (R04964, EC 1.1.1.100, 2.3.1.-). Catalysed by 3-oxoacyl-[acyl-carrier protein] reductase: MSEO_07000, MSEO_12660, MSEO_17580, MSEO_24020, fabG2, MSEO_30140, MSEO_30300, MSEO_32010, MSEO_34430, MSEO_36950, MSEO_40690, fabG4; fatty acid synthase, bacteria type: fas.
Step 19: (3R)-3-Hydroxydodecanoyl-[acyl-carrier protein] => trans-Dodec-2-enoyl-[acp]. (3R)-3-Hydroxydodecanoyl-[acyl-carrier protein] <=> trans-Dodec-2-enoyl-[acp] + H2O (R04965, EC 2.3.1.-). Catalysed by fatty acid synthase, bacteria type: fas.
Step 20: trans-Dodec-2-enoyl-[acp] => Dodecanoyl-[acyl-carrier protein]. Dodecanoyl-[acyl-carrier protein] + NAD+ <=> trans-Dodec-2-enoyl-[acp] + NADH + H+ (R04724, EC 1.3.1.9, 2.3.1.-). Catalysed by enoyl-[acyl-carrier protein] reductase II: MSEO_15890; fatty acid synthase, bacteria type: fas.
Step 21: Dodecanoyl-[acyl-carrier protein] + Malonyl-[acyl-carrier protein] => 3-Oxotetradecanoyl-[acp]. Dodecanoyl-[acyl-carrier protein] + Malonyl-[acyl-carrier protein] <=> 3-Oxotetradecanoyl-[acp] + CO2 + Acyl-carrier protein (R04726, EC 2.3.1.-). Catalysed by fatty acid synthase, bacteria type: fas.
Step 22: 3-Oxotetradecanoyl-[acp] => (3R)-3-Hydroxytetradecanoyl-[acyl-carrier protein]. (3R)-3-Hydroxytetradecanoyl-[acyl-carrier protein] + NADP+ <=> 3-Oxotetradecanoyl-[acp] + NADPH + H+ (R04566, EC 1.1.1.100, 2.3.1.-). Catalysed by 3-oxoacyl-[acyl-carrier protein] reductase: MSEO_07000, MSEO_12660, MSEO_17580, MSEO_24020, fabG2, MSEO_30140, MSEO_30300, MSEO_32010, MSEO_34430, MSEO_36950, MSEO_40690, fabG4; fatty acid synthase, bacteria type: fas.
Step 23: (3R)-3-Hydroxytetradecanoyl-[acyl-carrier protein] => trans-Tetradec-2-enoyl-[acp]. (3R)-3-Hydroxytetradecanoyl-[acyl-carrier protein] <=> trans-Tetradec-2-enoyl-[acp] + H2O (R04568, EC 2.3.1.-). Catalysed by fatty acid synthase, bacteria type: fas.
Step 24: trans-Tetradec-2-enoyl-[acp] => Tetradecanoyl-[acp]. Tetradecanoyl-[acp] + NAD+ <=> trans-Tetradec-2-enoyl-[acp] + NADH + H+ (R04966, EC 1.3.1.9, 2.3.1.-). Catalysed by enoyl-[acyl-carrier protein] reductase II: MSEO_15890; fatty acid synthase, bacteria type: fas.
Step 25: Tetradecanoyl-[acp] + Malonyl-[acyl-carrier protein] => 3-Oxohexadecanoyl-[acp]. Tetradecanoyl-[acp] + Malonyl-[acyl-carrier protein] <=> 3-Oxohexadecanoyl-[acp] + CO2 + Acyl-carrier protein (R04968, EC 2.3.1.-). Catalysed by fatty acid synthase, bacteria type: fas.
Step 26: 3-Oxohexadecanoyl-[acp] => (3R)-3-Hydroxypalmitoyl-[acyl-carrier protein]. (3R)-3-Hydroxypalmitoyl-[acyl-carrier protein] + NADP+ <=> 3-Oxohexadecanoyl-[acp] + NADPH + H+ (R04543, EC 1.1.1.100, 2.3.1.-). Catalysed by 3-oxoacyl-[acyl-carrier protein] reductase: MSEO_07000, MSEO_12660, MSEO_17580, MSEO_24020, fabG2, MSEO_30140, MSEO_30300, MSEO_32010, MSEO_34430, MSEO_36950, MSEO_40690, fabG4; fatty acid synthase, bacteria type: fas.
Step 27: (3R)-3-Hydroxypalmitoyl-[acyl-carrier protein] => trans-Hexadec-2-enoyl-[acp]. (3R)-3-Hydroxypalmitoyl-[acyl-carrier protein] <=> trans-Hexadec-2-enoyl-[acp] + H2O (R04544, EC 2.3.1.-). Catalysed by fatty acid synthase, bacteria type: fas.
Step 28: trans-Hexadec-2-enoyl-[acp] => Hexadecanoyl-[acp]. Hexadecanoyl-[acp] + NAD+ <=> trans-Hexadec-2-enoyl-[acp] + NADH + H+ (R04969, EC 1.3.1.9, 2.3.1.-). Catalysed by enoyl-[acyl-carrier protein] reductase II: MSEO_15890; fatty acid synthase, bacteria type: fas.

beta-Oxidation (module M00087, complete in this genome)
Step 1: Palmitoyl-CoA => trans-Hexadec-2-enoyl-CoA. Palmitoyl-CoA + FAD <=> trans-Hexadec-2-enoyl-CoA + FADH2 (R01279, EC 1.3.3.6, 1.3.8.7, 1.3.8.8). Catalysed by acyl-CoA oxidase: MSEO_21370; acyl-CoA dehydrogenase: MSEO_01880, fadE23 (MSEO_01970), fadE1_1 (MSEO_02640), MSEO_12620, fadE13 (MSEO_28700), MSEO_31870, MSEO_37170, MSEO_39050, MSEO_39820, fadE1_2 (MSEO_41690), MSEO_42030, fadE4 (MSEO_43240); long-chain-acyl-CoA dehydrogenase: fadE20 (MSEO_06110), acd (MSEO_07010), MSEO_30480.
Step 2: trans-Hexadec-2-enoyl-CoA <=> (S)-3-Hydroxyhexadecanoyl-CoA. (S)-3-Hydroxyhexadecanoyl-CoA <=> trans-Hexadec-2-enoyl-CoA + H2O (R04738, EC 4.2.1.17). Catalysed by enoyl-CoA hydratase: echA17 (MSEO_03270), echA12 (MSEO_09220), echA14 (MSEO_23040), echA8 (MSEO_27320); 3-hydroxyacyl-CoA dehydrogenase / enoyl-CoA hydratase / 3-hydroxybutyryl-CoA epimerase: fadB_2 (MSEO_31160).
Step 3: (S)-3-Hydroxyhexadecanoyl-CoA <=> 3-Oxopalmitoyl-CoA. (S)-3-Hydroxyhexadecanoyl-CoA + NAD+ <=> 3-Oxopalmitoyl-CoA + NADH + H+ (R04737, EC 1.1.1.35). Catalysed by 3-hydroxyacyl-CoA dehydrogenase / enoyl-CoA hydratase / 3-hydroxybutyryl-CoA epimerase: fadB_2.
Step 4: 3-Oxopalmitoyl-CoA <=> Tetradecanoyl-CoA + Acetyl-CoA. Tetradecanoyl-CoA + Acetyl-CoA <=> CoA + 3-Oxopalmitoyl-CoA (R03991, EC 2.3.1.16). Catalysed by acetyl-CoA acyltransferase: ltp1_1 (MSEO_05490), MSEO_20690, MSEO_26480, MSEO_30250, MSEO_31850, atoB (MSEO_32280), MSEO_51530.
Step 5: Tetradecanoyl-CoA => trans-Tetradec-2-enoyl-CoA. Tetradecanoyl-CoA + FAD <=> trans-Tetradec-2-enoyl-CoA + FADH2 (R03990, EC 1.3.3.6, 1.3.8.7, 1.3.8.8). Catalysed by acyl-CoA oxidase: MSEO_21370; acyl-CoA dehydrogenase: MSEO_01880, fadE23, fadE1_1, MSEO_12620, fadE13, MSEO_31870, MSEO_37170, MSEO_39050, MSEO_39820, fadE1_2, MSEO_42030, fadE4; long-chain-acyl-CoA dehydrogenase: fadE20, acd, MSEO_30480.
Step 6: trans-Tetradec-2-enoyl-CoA <=> (S)-3-Hydroxytetradecanoyl-CoA. (S)-3-Hydroxytetradecanoyl-CoA <=> trans-Tetradec-2-enoyl-CoA + H2O (R04740, EC 4.2.1.17). Catalysed by enoyl-CoA hydratase: echA17, echA12, echA14, echA8; 3-hydroxyacyl-CoA dehydrogenase / enoyl-CoA hydratase / 3-hydroxybutyryl-CoA epimerase: fadB_2.
Step 7: (S)-3-Hydroxytetradecanoyl-CoA <=> 3-Oxotetradecanoyl-CoA. (S)-3-Hydroxytetradecanoyl-CoA + NAD+ <=> 3-Oxotetradecanoyl-CoA + NADH (R04739, EC 1.1.1.35). Catalysed by 3-hydroxyacyl-CoA dehydrogenase / enoyl-CoA hydratase / 3-hydroxybutyryl-CoA epimerase: fadB_2.
Step 8: 3-Oxotetradecanoyl-CoA <=> Lauroyl-CoA + Acetyl-CoA. Lauroyl-CoA + Acetyl-CoA <=> CoA + 3-Oxotetradecanoyl-CoA (R03858, EC 2.3.1.16). Catalysed by acetyl-CoA acyltransferase: ltp1_1, MSEO_20690, MSEO_26480, MSEO_30250, MSEO_31850, atoB, MSEO_51530.
Step 9: Lauroyl-CoA => 2-trans-Dodecenoyl-CoA. Lauroyl-CoA + FAD <=> 2-trans-Dodecenoyl-CoA + FADH2 (R03857, EC 1.3.3.6, 1.3.8.7, 1.3.8.8). Catalysed by acyl-CoA oxidase: MSEO_21370; acyl-CoA dehydrogenase: MSEO_01880, fadE23, fadE1_1, MSEO_12620, fadE13, MSEO_31870, MSEO_37170, MSEO_39050, MSEO_39820, fadE1_2, MSEO_42030, fadE4; long-chain-acyl-CoA dehydrogenase: fadE20, acd, MSEO_30480.
Step 10: 2-trans-Dodecenoyl-CoA <=> (S)-3-Hydroxydodecanoyl-CoA. (S)-3-Hydroxydodecanoyl-CoA <=> 2-trans-Dodecenoyl-CoA + H2O (R04170, EC 4.2.1.17). Catalysed by enoyl-CoA hydratase: echA17, echA12, echA14, echA8; 3-hydroxyacyl-CoA dehydrogenase / enoyl-CoA hydratase / 3-hydroxybutyryl-CoA epimerase: fadB_2.
Step 11: (S)-3-Hydroxydodecanoyl-CoA <=> 3-Oxododecanoyl-CoA. (S)-3-Hydroxydodecanoyl-CoA + NAD+ <=> 3-Oxododecanoyl-CoA + NADH + H+ (R04741, EC 1.1.1.35). Catalysed by 3-hydroxyacyl-CoA dehydrogenase / enoyl-CoA hydratase / 3-hydroxybutyryl-CoA epimerase: fadB_2.
Step 12: 3-Oxododecanoyl-CoA <=> Decanoyl-CoA + Acetyl-CoA. Decanoyl-CoA + Acetyl-CoA <=> CoA + 3-Oxododecanoyl-CoA (R04742, EC 2.3.1.16). Catalysed by acetyl-CoA acyltransferase: ltp1_1, MSEO_20690, MSEO_26480, MSEO_30250, MSEO_31850, atoB, MSEO_51530.
Step 13: Decanoyl-CoA => trans-Dec-2-enoyl-CoA. Decanoyl-CoA + FAD <=> trans-Dec-2-enoyl-CoA + FADH2 (R04754, EC 1.3.3.6, 1.3.8.7, 1.3.8.8). Catalysed by acyl-CoA oxidase: MSEO_21370; acyl-CoA dehydrogenase: MSEO_01880, fadE23, fadE1_1, MSEO_12620, fadE13, MSEO_31870, MSEO_37170, MSEO_39050, MSEO_39820, fadE1_2, MSEO_42030, fadE4; long-chain-acyl-CoA dehydrogenase: fadE20, acd, MSEO_30480.
Step 14: trans-Dec-2-enoyl-CoA <=> (S)-Hydroxydecanoyl-CoA. (S)-Hydroxydecanoyl-CoA <=> trans-Dec-2-enoyl-CoA + H2O (R04744, EC 4.2.1.17). Catalysed by enoyl-CoA hydratase: echA17, echA12, echA14, echA8; 3-hydroxyacyl-CoA dehydrogenase / enoyl-CoA hydratase / 3-hydroxybutyryl-CoA epimerase: fadB_2.
Step 15: (S)-Hydroxydecanoyl-CoA <=> 3-Oxodecanoyl-CoA. Reaction R04743. No gene is listed for this step.
Step 16: 3-Oxodecanoyl-CoA <=> Octanoyl-CoA + Acetyl-CoA. Octanoyl-CoA + Acetyl-CoA <=> CoA + 3-Oxodecanoyl-CoA (R03778, EC 2.3.1.16). Catalysed by acetyl-CoA acyltransferase: ltp1_1, MSEO_20690, MSEO_26480, MSEO_30250, MSEO_31850, atoB, MSEO_51530.
Step 17: Octanoyl-CoA => trans-Oct-2-enoyl-CoA. Octanoyl-CoA + FAD <=> trans-Oct-2-enoyl-CoA + FADH2 (R03777, EC 1.3.3.6, 1.3.8.7, 1.3.8.8). Catalysed by acyl-CoA oxidase: MSEO_21370; acyl-CoA dehydrogenase: MSEO_01880, fadE23, fadE1_1, MSEO_12620, fadE13, MSEO_31870, MSEO_37170, MSEO_39050, MSEO_39820, fadE1_2, MSEO_42030, fadE4; long-chain-acyl-CoA dehydrogenase: fadE20, acd, MSEO_30480.
Step 18: trans-Oct-2-enoyl-CoA <=> (S)-3-Hydroxyoctanoyl-CoA. (S)-3-Hydroxyoctanoyl-CoA <=> trans-Oct-2-enoyl-CoA + H2O (R04746, EC 4.2.1.17). Catalysed by enoyl-CoA hydratase: echA17, echA12, echA14, echA8; 3-hydroxyacyl-CoA dehydrogenase / enoyl-CoA hydratase / 3-hydroxybutyryl-CoA epimerase: fadB_2.
Step 19: (S)-3-Hydroxyoctanoyl-CoA <=> 3-Oxooctanoyl-CoA. (S)-3-Hydroxyoctanoyl-CoA + NAD+ <=> 3-Oxooctanoyl-CoA + NADH + H+ (R04745, EC 1.1.1.35). Catalysed by 3-hydroxyacyl-CoA dehydrogenase / enoyl-CoA hydratase / 3-hydroxybutyryl-CoA epimerase: fadB_2.
Step 20: 3-Oxooctanoyl-CoA <=> Hexanoyl-CoA + Acetyl-CoA. Hexanoyl-CoA + Acetyl-CoA <=> CoA + 3-Oxooctanoyl-CoA (R04747, EC 2.3.1.16). Catalysed by acetyl-CoA acyltransferase: ltp1_1, MSEO_20690, MSEO_26480, MSEO_30250, MSEO_31850, atoB, MSEO_51530.
Step 21: Hexanoyl-CoA => trans-Hex-2-enoyl-CoA. Hexanoyl-CoA + FAD <=> trans-Hex-2-enoyl-CoA + FADH2 (R04751, EC 1.3.3.6, 1.3.8.1, 1.3.8.7, 1.3.8.8). Catalysed by acyl-CoA oxidase: MSEO_21370; butyryl-CoA dehydrogenase: MSEO_30260; acyl-CoA dehydrogenase: MSEO_01880, fadE23, fadE1_1, MSEO_12620, fadE13, MSEO_31870, MSEO_37170, MSEO_39050, MSEO_39820, fadE1_2, MSEO_42030, fadE4; long-chain-acyl-CoA dehydrogenase: fadE20, acd, MSEO_30480.
Step 22: trans-Hex-2-enoyl-CoA <=> (S)-Hydroxyhexanoyl-CoA. (S)-Hydroxyhexanoyl-CoA <=> trans-Hex-2-enoyl-CoA + H2O (R04749, EC 4.2.1.17). Catalysed by enoyl-CoA hydratase: echA17, echA12, echA14, echA8; 3-hydroxyacyl-CoA dehydrogenase / enoyl-CoA hydratase / 3-hydroxybutyryl-CoA epimerase: fadB_2.
Step 23: (S)-Hydroxyhexanoyl-CoA <=> 3-Oxohexanoyl-CoA. (S)-Hydroxyhexanoyl-CoA + NAD+ <=> 3-Oxohexanoyl-CoA + NADH + H+ (R04748, EC 1.1.1.35). Catalysed by 3-hydroxyacyl-CoA dehydrogenase / enoyl-CoA hydratase / 3-hydroxybutyryl-CoA epimerase: fadB_2.
Step 24: 3-Oxohexanoyl-CoA <=> Butanoyl-CoA + Acetyl-CoA. Acetyl-CoA + Butanoyl-CoA <=> CoA + 3-Oxohexanoyl-CoA (R01177, EC 2.3.1.16, 2.3.1.9). Catalysed by acetyl-CoA C-acetyltransferase: MSEO_02670, MSEO_12950, MSEO_14460, MSEO_23890, MSEO_24160, fadA4 (MSEO_24450), fadA3 (MSEO_27290), MSEO_28840, MSEO_30640, fadA (MSEO_31170), ltp3 (MSEO_34040), MSEO_34250, fadA6 (MSEO_34410), fadA2 (MSEO_43420); acetyl-CoA acyltransferase: ltp1_1, MSEO_20690, MSEO_26480, MSEO_30250, MSEO_31850, atoB, MSEO_51530.
Step 25: Butanoyl-CoA <=> Crotonoyl-CoA. Butanoyl-CoA + FAD <=> FADH2 + Crotonoyl-CoA (R01175, EC 1.3.3.6, 1.3.8.1, 1.3.8.7). Catalysed by acyl-CoA oxidase: MSEO_21370; butyryl-CoA dehydrogenase: MSEO_30260; acyl-CoA dehydrogenase: MSEO_01880, fadE23, fadE1_1, MSEO_12620, fadE13, MSEO_31870, MSEO_37170, MSEO_39050, MSEO_39820, fadE1_2, MSEO_42030, fadE4.
Step 26: Crotonoyl-CoA <=> (S)-3-Hydroxybutanoyl-CoA. (S)-3-Hydroxybutanoyl-CoA <=> Crotonoyl-CoA + H2O (R03026, EC 4.2.1.17). Catalysed by enoyl-CoA hydratase: echA17, echA12, echA14, echA8; 3-hydroxyacyl-CoA dehydrogenase / enoyl-CoA hydratase / 3-hydroxybutyryl-CoA epimerase: fadB_2.
Step 27: (S)-3-Hydroxybutanoyl-CoA <=> Acetoacetyl-CoA. (S)-3-Hydroxybutanoyl-CoA + NAD+ <=> Acetoacetyl-CoA + NADH + H+ (R01975, EC 1.1.1.35). Catalysed by 3-hydroxyacyl-CoA dehydrogenase / enoyl-CoA hydratase / 3-hydroxybutyryl-CoA epimerase: fadB_2.
Step 28: Acetoacetyl-CoA <=> Acetyl-CoA. 2 Acetyl-CoA <=> CoA + Acetoacetyl-CoA (R00238, EC 2.3.1.16, 2.3.1.9). Catalysed by acetyl-CoA C-acetyltransferase: MSEO_02670, MSEO_12950, MSEO_14460, MSEO_23890, MSEO_24160, fadA4, fadA3, MSEO_28840, MSEO_30640, fadA, ltp3, MSEO_34250, fadA6, fadA2; acetyl-CoA acyltransferase: ltp1_1, MSEO_20690, MSEO_26480, MSEO_30250, MSEO_31850, atoB, MSEO_51530.

Fatty acid biosynthesis, initiation (module M00082, complete in this genome)
Step 1: Acetyl-CoA => Malonyl-CoA. ATP + Acetyl-CoA + HCO3- <=> ADP + Orthophosphate + Malonyl-CoA (R00742, EC 6.4.1.2). Catalysed by acetyl-CoA/propionyl-CoA/long-chain acyl-CoA carboxylase, biotin carboxylase, biotin carboxyl carrier protein: accA3 (MSEO_50850); acetyl-CoA/propionyl-CoA carboxylase carboxyl transferase subunit: accD6 (MSEO_19590).
Step 2: Malonyl-CoA => Malonyl-[acyl-carrier protein]. Malonyl-CoA + Acyl-carrier protein <=> CoA + Malonyl-[acyl-carrier protein] (R01626, EC 2.3.1.39, 2.3.1.-). Catalysed by [acyl-carrier-protein] S-malonyltransferase: fabD (MSEO_19550), fabD2 (MSEO_47950); fatty acid synthase, bacteria type: fas.
Step 3: From the substrate of step 1: Acetyl-CoA => Acetyl-[acyl-carrier protein]. Acetyl-CoA + Acyl-carrier protein <=> CoA + Acetyl-[acyl-carrier protein] (R01624, EC 2.3.1.-). Catalysed by fatty acid synthase, bacteria type: fas.
Step 4: Acetyl-[acyl-carrier protein] + Malonyl-[acyl-carrier protein] => Acetoacetyl-[acp]. Reaction R04355 (fas), as in step 1 of module M00083.
* Alternative to steps 3-4: Acetyl-CoA + Malonyl-[acyl-carrier protein] => Acetoacetyl-[acp]. Acetyl-CoA + Malonyl-[acyl-carrier protein] <=> Acetoacetyl-[acp] + CoA + CO2 (R10707, EC 2.3.1.180). Catalysed by 3-oxoacyl-[acyl-carrier-protein] synthase III: MSEO_01180, MSEO_01190, MSEO_48960.

Further reactions
* (6Z,9Z,12Z,15Z,18Z,21Z)-Tetracosahexaenoyl-CoA => (2E,6Z,9Z,12Z,15Z,18Z,21Z)-Tetracosaheptaenoyl-CoA. (6Z,9Z,12Z,15Z,18Z,21Z)-Tetracosahexaenoyl-CoA + Oxygen <=> (2E,6Z,9Z,12Z,15Z,18Z,21Z)-Tetracosaheptaenoyl-CoA + Hydrogen peroxide (R07934, EC 1.3.3.6). Catalysed by acyl-CoA oxidase: MSEO_21370.
* (6Z,9Z,12Z,15Z,18Z)-Tetracosapentaenoyl-CoA => (2E,6Z,9Z,12Z,15Z,18Z)-Tetracosahexaenoyl-CoA. (6Z,9Z,12Z,15Z,18Z)-Tetracosapentaenoyl-CoA + Oxygen <=> (2E,6Z,9Z,12Z,15Z,18Z)-Tetracosahexaenoyl-CoA + Hydrogen peroxide (R07950, EC 1.3.3.6). Catalysed by acyl-CoA oxidase: MSEO_21370.
* Hexadecanoic acid => Palmitoyl-CoA. ATP + Hexadecanoic acid + CoA <=> AMP + Palmitoyl-CoA + Diphosphate (R01280, EC 6.2.1.3). Catalysed by long-chain-fatty-acid---CoA ligase: MSEO_00140, MSEO_00150, MSEO_07380, MSEO_18670, MSEO_24090, MSEO_32340, MSEO_43070, fadD (MSEO_51630).
* Hexadecanoyl-[acp] => 3-Oxostearoyl-[acp]. Hexadecanoyl-[acp] + Malonyl-[acyl-carrier protein] <=> 3-Oxostearoyl-[acp] + Acyl-carrier protein + CO2 (R07762, EC 2.3.1.-). Catalysed by fatty acid synthase, bacteria type: fas.
* 3-Oxostearoyl-[acp] => (3R)-3-Hydroxyoctadecanoyl-[acyl-carrier protein]. 3-Oxostearoyl-[acp] + NADPH + H+ <=> (3R)-3-Hydroxyoctadecanoyl-[acyl-carrier protein] + NADP+ (R07763, EC 1.1.1.100, 2.3.1.-). Catalysed by 3-oxoacyl-[acyl-carrier protein] reductase: MSEO_07000, MSEO_12660, MSEO_17580, MSEO_24020, fabG2, MSEO_30140, MSEO_30300, MSEO_32010, MSEO_34430, MSEO_36950, MSEO_40690, fabG4; fatty acid synthase, bacteria type: fas.
* (3R)-3-Hydroxyoctadecanoyl-[acyl-carrier protein] => (2E)-Octadecenoyl-[acp]. (3R)-3-Hydroxyoctadecanoyl-[acyl-carrier protein] <=> (2E)-Octadecenoyl-[acp] + H2O (R07764, EC 2.3.1.-). Catalysed by fatty acid synthase, bacteria type: fas.
* (2E)-Octadecenoyl-[acp] => Octadecanoyl-[acyl-carrier protein]. (2E)-Octadecenoyl-[acp] + NADH + H+ <=> Octadecanoyl-[acyl-carrier protein] + NAD+ (R07765, EC 1.3.1.9, 2.3.1.-). Catalysed by enoyl-[acyl-carrier protein] reductase II: MSEO_15890; fatty acid synthase, bacteria type: fas.
* Links Octadecanoyl-[acyl-carrier protein] and Oleoyl-[acyl-carrier protein]. Octadecanoyl-[acyl-carrier protein] + 2 Reduced ferredoxin + Oxygen + 2 H+ <=> Oleoyl-[acyl-carrier protein] + 2 Oxidized ferredoxin + 2 H2O (R03370, EC 1.14.19.2). Catalysed by acyl-[acyl-carrier protein] desaturase: MSEO_21910, desA1 (MSEO_32750); acyl-[acyl-carrier protein] desaturase: desA2 (MSEO_27110).
* Hexadecanoyl-[acp] => Palmitoyl-CoA. Hexadecanoyl-[acp] + CoA <=> Palmitoyl-CoA + Acyl-carrier protein (R10700, EC 2.3.1.-). Catalysed by fatty acid synthase, bacteria type: fas.
* Links Stearoyl-CoA and Oleoyl-CoA. Stearoyl-CoA + NADPH + H+ + Oxygen <=> Oleoyl-CoA + NADP+ + 2 H2O (R12048, EC 1.14.19.-). Catalysed by NADPH-dependent stearoyl-CoA 9-desaturase: desA3_1 (MSEO_06830), MSEO_13020, MSEO_37440, desA3_2 (MSEO_37520), MSEO_41760, desA3_3 (MSEO_51460); stearoyl-CoA 9-desaturase NADPH oxidoreductase: MSEO_13010, MSEO_41750, MSEO_51450.

Modules complete in this genome
* beta-Oxidation, acyl-CoA synthesis (M00086)
* Fatty acid biosynthesis, initiation (M00082)
* Fatty acid biosynthesis, elongation (M00083)
* beta-Oxidation (M00087)
